One subsystem of AGORA 1.03 Providencia alcalifaciens DSM 30120, a genome-scale metabolic model of Providencia alcalifaciens DSM 30120: 15 reactions and 15 genes.

1. oxidoreductase
   2-Octaprenyl-3-methyl-6-methoxy-1,4-benzoquinone + Nicotinamide adenine dinucleotide phosphate - reduced + O2 => Water + Nicotinamide adenine dinucleotide phosphate + 2-Octaprenyl-3-methyl-5-hydroxy-6-methoxy-1,4-benzoquinone  (cytosol)
   Genes: 520999.6.peg.3724 or 520999.6.peg.982

2. 2-octaprenyl-6-methoxyphenol hydroxylase
   2-Octaprenyl-6-methoxyphenol + O2 => 2-Octaprenyl-6-methoxy-1,4-benzoquinone + Water  (cytosol)
   Genes: 520999.6.peg.981

3. S-adenosylmethione:2-demthylmenaquinone methyltransferase (menaquinone 8)
   2-Demethylmenaquinone 8 + S-Adenosyl-L-methionine <=> S-Adenosyl-L-homocysteine + proton + Menaquinone 8  (cytosol)
   Genes: 520999.6.peg.1258

4. 2-heptaprenyl-1,4-naphthoquinone methyltransferase (EC 2.1.1.163)
   S-Adenosyl-L-methionine + Demethylphylloquinone <=> S-Adenosyl-L-homocysteine + proton + phylloquinone  (cytosol)
   Genes: 520999.6.peg.1258 or 520999.6.peg.1258

5. Chorismate pyruvate lyase, EC 4.1.3.40
   chorismate => 4-hydroxybenzoate + pyruvate  (cytosol)
   Genes: 520999.6.peg.1469

6. Hydroxybenzoate octaprenyltransferase, EC 2.5.1.39
   4-hydroxybenzoate + all-trans-Octaprenyl diphosphate => 3-Octaprenyl-4-hydroxybenzoate + Diphosphate  (cytosol)
   Genes: 520999.6.peg.1468

7. Octaprenyl-hydroxybenzoate decarboxylase, EC 4.1.1.98
   3-Octaprenyl-4-hydroxybenzoate + proton => 2-Octaprenylphenol + carbon dioxide  (cytosol)
   Genes: 520999.6.peg.1266 or 520999.6.peg.3060

8. R04987
   2-Octaprenylphenol + proton + Nicotinamide adenine dinucleotide phosphate - reduced + O2 => 2-Octaprenyl-6-hydroxyphenol + Water + Nicotinamide adenine dinucleotide phosphate  (cytosol)
   Genes: 520999.6.peg.1260

9. isochorismate synthase, EC 5.4.4.2
   chorismate <=> Isochorismate  (cytosol)
   Genes: 520999.6.peg.3092

10. 2-succinyl-5-enolpyruvyl-6-hydroxy-3-cyclohexene-1-carboxylic-acid synthase
   2-Oxoglutarate + proton + Isochorismate => 2-Succinyl-5-enolpyruvyl-6-hydroxy-3-cyclohexene-1-carboxylate + carbon dioxide  (cytosol)
   Genes: 520999.6.peg.3093

11. O-succinylbenzoate-CoA synthase, EC 4.2.1.113
   2-Succinyl-6-hydroxy-2,4-cyclohexadiene-1-carboxylate => Water + o-Succinylbenzoate  (cytosol)
   Genes: 520999.6.peg.3096

12. o-succinylbenzoate-CoA ligase, EC 6.2.1.26
   ATP + Coenzyme A + o-Succinylbenzoate => AMP + Diphosphate + O-Succinylbenzoyl-CoA  (cytosol)
   Genes: 520999.6.peg.3097

13. naphthoate synthase, EC 4.1.3.36
   O-Succinylbenzoyl-CoA => Coenzyme A + 1,4-Dihydroxy-2-naphthoate  (cytosol)
   Genes: 520999.6.peg.3095

14. 1,4-dihydroxy-2-naphthoate octaprenyltransferase (EC 2.5.1.74)
   1,4-Dihydroxy-2-naphthoate + Phytyl diphosphate <=> carbon dioxide + Demethylphylloquinone + proton + Diphosphate  (cytosol)
   Genes: 520999.6.peg.3300

15. 1,4-dihydroxy-2-naphthoate octaprenyltransferase, EC 2.5.1.74
   1,4-Dihydroxy-2-naphthoate + proton + all-trans-Octaprenyl diphosphate => 2-Demethylmenaquinol 8 + carbon dioxide + Diphosphate  (cytosol)
   Genes: 520999.6.peg.3300

Subsystem: Ubiquinone and other terpenoid-quinone biosynthesis